Transport [c, e] in Saccharomyces cerevisiae S288C
Subsystem of The Consensus Genome-Scale Metabolic Model of Yeast (hongzhonglu/digital_cell_course), a genome-scale metabolic model of Saccharomyces cerevisiae S288C. It holds 177 reactions and 64 genes.

1. (R,R)-butanediol transport (r_1097)
   (R,R)-2,3-butanediol [cytoplasm] <-> (R,R)-2,3-butanediol [extracellular]
   Evidence: PMID 10938079

2. 2-methylbutyl transport (r_1098)
   2-methylbutyl acetate [cytoplasm] -> 2-methylbutyl acetate [extracellular]
   Evidence: PMID 10653746

3. 5-formyltetrahydrofolic acid transport (r_1103)
   5-formyltetrahydrofolic acid [extracellular] <-> 5-formyltetrahydrofolic acid [cytoplasm]
   Evidence: PMID 8573145

4. acetic ester transport (r_1107)
   ethyl acetate [cytoplasm] -> ethyl acetate [extracellular]
   Evidence: PMID 10653746

5. adenine transport (r_1108)
   adenine [extracellular] + H+ [extracellular] -> adenine [cytoplasm] + H+ [cytoplasm]
   Genes: FCY2 [YER056C] or FCY21 [YER060W] or FCY22 [YER060W-A]

6. adenosine transport (r_1109)
   adenosine [extracellular] + H+ [extracellular] -> adenosine [cytoplasm] + H+ [cytoplasm]
   Genes: FUN26 [YAL022C]
   Evidence: PMID 10827169

7. ammonia transport (r_1115)
   ammonium [extracellular] <-> ammonium [cytoplasm]
   Genes: ATO3 [YDR384C] or MEP1 [YGR121C] or MEP2 [YNL142W] or MEP3 [YPR138C]
   Evidence: PMID 12966084

8. choline transport (r_1125)
   choline [extracellular] + H+ [extracellular] -> choline [cytoplasm] + H+ [cytoplasm]
   Genes: HNM1 [YGL077C]

9. cytidine transport (r_1132)
   cytidine [extracellular] + H+ [extracellular] -> cytidine [cytoplasm] + H+ [cytoplasm]
   Genes: FUN26 [YAL022C]
   Evidence: PMID 10827170

10. cytosine transport (r_1133)
   cytosine [extracellular] + H+ [extracellular] -> cytosine [cytoplasm] + H+ [cytoplasm]
   Genes: FCY2 [YER056C] or FCY21 [YER060W] or FCY22 [YER060W-A] or TPN1 [YGL186C]

11. D-fructose transport (r_1134)
   D-fructose [extracellular] -> D-fructose [cytoplasm]
   Genes: HXT15 [YDL245C] or HXT7 [YDR342C] or HXT6 [YDR343C] or HXT3 [YDR345C] or HXT13 [YEL069C] or HXT10 [YFL011W] or HXT4 [YHR092C] or HXT1 [YHR094C] or HXT5 [YHR096C] or HXT8 [YJL214W] or HXT9 [YJL219W] or HXT16 [YJR158W] or HXT2 [YMR011W] or HXT17 [YNR072W] or HXT11 [YOL156W]
   Note: equation curated (Issue #332)

12. D-mannose transport (r_1139)
   D-mannose [extracellular] + H+ [extracellular] -> D-mannose [cytoplasm] + H+ [cytoplasm]
   Genes: HXT15 [YDL245C] or HXT7 [YDR342C] or HXT1 [YHR094C] or HXT6 [YDR343C] or HXT3 [YDR345C] or HXT13 [YEL069C] or HXT10 [YFL011W] or HXT5 [YHR096C] or HXT8 [YJL214W] or HXT9 [YJL219W] or HXT16 [YJR158W] or HXT17 [YNR072W] or HXT11 [YOL156W]

13. ethanolamine transport (r_1149)
   ethanolamine [extracellular] <-> ethanolamine [cytoplasm]
   Genes: HNM1 [YGL077C]
   Evidence: PMID 15201274

14. folic acid transport (r_1164)
   folate [extracellular] <-> folate [cytoplasm]
   Evidence: PMID 15215118

15. glucose transport (r_1166)
   D-glucose [extracellular] -> D-glucose [cytoplasm]
   Genes: HXT15 [YDL245C] or MPH2 [YDL247W] or HXT7 [YDR342C] or HXT6 [YDR343C] or HXT3 [YDR345C] or STL1 [YDR536W] or HXT13 [YEL069C] or HXT10 [YFL011W] or HXT4 [YHR092C] or HXT1 [YHR094C] or HXT5 [YHR096C] or HXT8 [YJL214W] or HXT9 [YJL219W] or HXT16 [YJR158W] or MPH3 [YJR160C] or GAL2 [YLR081W] or HXT2 [YMR011W] or HXT17 [YNR072W] or HXT11 [YOL156W] or CIN10 [YDR387C]
   Evidence: PMID 10618490

16. glycine transport (r_1173)
   H+ [extracellular] + L-glycine [extracellular] <-> H+ [cytoplasm] + L-glycine [cytoplasm]
   Genes: AGP1 [YCL025C] or GAP1 [YKR039W] or TAT2 [YOL020W] or PUT4 [YOR348C] or DIP5 [YPL265W]
   Evidence: PMID 9573211

17. guanine transport (r_1176)
   guanine [extracellular] + H+ [extracellular] <-> guanine [cytoplasm] + H+ [cytoplasm]
   Genes: FCY2 [YER056C] or FCY21 [YER060W] or FCY22 [YER060W-A]

18. inositol transport (r_1177)
   H+ [extracellular] + myo-inositol [extracellular] -> H+ [cytoplasm] + myo-inositol [cytoplasm]
   Genes: ITR1 [YDR497C] or ITR2 [YOL103W]

19. iron (II) transport (r_1178)
   iron(2+) [extracellular] -> iron(2+) [cytoplasm]
   Genes: FET4 [YMR319C] or FET3 [YMR058W]
   Evidence: PMID 9115232

20. isoamyl acetate transport (r_1180)
   isoamyl acetate [cytoplasm] -> isoamyl acetate [extracellular]
   Evidence: PMID 10653746

21. isobutyl acetate transport (r_1181)
   isobutyl acetate [cytoplasm] -> isobutyl acetate [extracellular]
   Evidence: PMID 10653746

22. L-cystine transport (r_1192)
   H+ [extracellular] + L-cysteine [extracellular] <-> H+ [cytoplasm] + L-cysteine [cytoplasm]
   Genes: BAP2 [YBR068C] or TAT1 [YBR069C] or AGP1 [YCL025C] or BAP3 [YDR046C] or GNP1 [YDR508C] or GAP1 [YKR039W] or TAT2 [YOL020W]
   Evidence: PMID 9573211

23. L-histidine transport (r_1201)
   H+ [extracellular] + L-histidine [extracellular] <-> H+ [cytoplasm] + L-histidine [cytoplasm]
   Genes: TAT1 [YBR069C] or HIP1 [YGR191W] or GAP1 [YKR039W]

24. L-isoleucine transport (r_1205)
   H+ [extracellular] + L-isoleucine [extracellular] <-> H+ [cytoplasm] + L-isoleucine [cytoplasm]
   Genes: BAP2 [YBR068C] or TAT1 [YBR069C] or AGP1 [YCL025C] or BAP3 [YDR046C] or GAP1 [YKR039W]

25. L-leucine transport (r_1211)
   H+ [extracellular] + L-leucine [extracellular] <-> H+ [cytoplasm] + L-leucine [cytoplasm]
   Genes: BAP2 [YBR068C] or TAT1 [YBR069C] or AGP1 [YCL025C] or BAP3 [YDR046C] or GNP1 [YDR508C] or GAP1 [YKR039W]

26. L-methionine transport (r_1214)
   H+ [extracellular] + L-methionine [extracellular] <-> H+ [cytoplasm] + L-methionine [cytoplasm]
   Genes: BAP2 [YBR068C] or AGP1 [YCL025C] or BAP3 [YDR046C] or GNP1 [YDR508C] or MUP1 [YGR055W] or MUP3 [YHL036W] or GAP1 [YKR039W]

27. L-phenylalanine transport (r_1215)
   H+ [extracellular] + L-phenylalanine [extracellular] <-> H+ [cytoplasm] + L-phenylalanine [cytoplasm]
   Genes: BAP2 [YBR068C] or AGP1 [YCL025C] or BAP3 [YDR046C] or GAP1 [YKR039W] or TAT2 [YOL020W]

28. L-tryptophan transport (r_1219)
   H+ [extracellular] + L-tryptophan [extracellular] <-> H+ [cytoplasm] + L-tryptophan [cytoplasm]
   Genes: BAP2 [YBR068C] or TAT1 [YBR069C] or BAP3 [YDR046C] or GAP1 [YKR039W] or TAT2 [YOL020W]
   Evidence: PMID 9573211

29. L-tyrosine transport (r_1223)
   H+ [extracellular] + L-tyrosine [extracellular] <-> H+ [cytoplasm] + L-tyrosine [cytoplasm]
   Genes: BAP2 [YBR068C] or TAT1 [YBR069C] or AGP1 [YCL025C] or BAP3 [YDR046C] or GAP1 [YKR039W] or TAT2 [YOL020W]

30. L-valine transport (r_1224)
   H+ [extracellular] + L-valine [extracellular] <-> H+ [cytoplasm] + L-valine [cytoplasm]
   Genes: BAP2 [YBR068C] or TAT1 [YBR069C] or AGP1 [YCL025C] or BAP3 [YDR046C] or GAP1 [YKR039W]

31. phenethyl acetate transport (r_1243)
   phenethyl acetate [cytoplasm] -> phenethyl acetate [extracellular]
   Evidence: PMID 10653746

32. phosphate transport (r_1244)
   H+ [extracellular] + phosphate [extracellular] <-> H+ [cytoplasm] + phosphate [cytoplasm]
   Genes: PHO89 [YBR296C] or PHO87 [YCR037C] or PHO90 [YJL198W] or PHO84 [YML123C] or PHO91 [YNR013C]

33. potassium transport (r_1249)
   H+ [extracellular] + potassium [extracellular] <-> H+ [cytoplasm] + potassium [cytoplasm]
   Genes: NHX1 [YDR456W] or TRK1 [YJL129C]
   Evidence: PMID 3043197

34. sodium proton antiporter (r_1258)
   H+ [extracellular] + sodium [cytoplasm] <-> H+ [cytoplasm] + sodium [extracellular]
   Genes: NHX1 [YDR456W] or NHA1 [YLR138W]

35. sulfate uniport (r_1266)
   sulphate [extracellular] -> sulphate [cytoplasm]
   Genes: SUL1 [YBR294W] or SUL2 [YLR092W]

36. sulfite transport (r_1267)
   sulphite [cytoplasm] -> sulphite [extracellular]
   Genes: SSU1 [YPL092W]
   Evidence: PMID 10870099

37. taurine transport (r_1268)
   taurine [cytoplasm] <-> taurine [extracellular]
   Evidence: PMID 8293962

38. water diffusion (r_1277)
   H2O [extracellular] <-> H2O [cytoplasm]
   Genes: AQY2 [YLL052C] or AQY1 [YPR192W]
   Evidence: PMID 9765289

39. 2-isopropylmalate transport (r_1573)
   2-isopropylmalate [cytoplasm] <-> 2-isopropylmalate [extracellular]

40. 2-methyl-1-butanol transport (r_1575)
   2-methylbutanol [cytoplasm] <-> 2-methylbutanol [extracellular]

41. 2-methylbutanal transport (r_1578)
   2-methylbutanal [cytoplasm] <-> 2-methylbutanal [extracellular]

42. 2-methylpropanal transport (r_1582)
   isobutyraldehyde [cytoplasm] <-> isobutyraldehyde [extracellular]

43. 2-phenylethanol transport (r_1590)
   2-phenylethanol [extracellular] <-> 2-phenylethanol [cytoplasm]

44. 3-methyl-oxopentanoate trasport (r_1597)
   (S)-3-methyl-2-oxopentanoate [extracellular] <-> (S)-3-methyl-2-oxopentanoate [cytoplasm]

45. 3-methylbutanal transport (r_1599)
   3-methylbutanal [cytoplasm] <-> 3-methylbutanal [extracellular]
   Note: MetaNetX ID curated (PR #220)

46. 4-aminobenzoate transport (r_1605)
   4-aminobenzoate [cytoplasm] <-> 4-aminobenzoate [extracellular]

47. 7,8-diaminononanoate transport (r_1628)
   7,8-diaminononanoate [extracellular] <-> 7,8-diaminononanoate [cytoplasm]

48. acetaldehyde transport (r_1633)
   acetaldehyde [extracellular] <-> acetaldehyde [cytoplasm]

49. citrate transport (r_1686)
   citrate [extracellular] <-> citrate [cytoplasm]

50. CO2 transport (r_1697)
   carbon dioxide [cytoplasm] <-> carbon dioxide [extracellular]

51. D-glucosamine 6-phosphate uniport (r_1713)
   alpha-D-glucosamine 6-phosphate [extracellular] <-> alpha-D-glucosamine 6-phosphate [cytoplasm]

52. deoxyadenosine transport (r_1728)
   2'-deoxyadenosine [extracellular] -> 2'-deoxyadenosine [cytoplasm]

53. deoxycytidine transport (r_1731)
   deoxycytidine [extracellular] -> deoxycytidine [cytoplasm]

54. deoxyguanosine transport (r_1732)
   2'-deoxyguanosine [extracellular] -> 2'-deoxyguanosine [cytoplasm]

55. deoxyinosine transport (r_1733)
   2'-deoxyinosine [extracellular] -> 2'-deoxyinosine [cytoplasm]

56. dTTP uniport (r_1750)
   dTTP [extracellular] <-> dTTP [cytoplasm]

57. ethanol transport (r_1762)
   ethanol [cytoplasm] <-> ethanol [extracellular]

58. myristate (n-C14:0) transport (r_1777)
   myristate [extracellular] <-> myristate [cytoplasm]

59. formate transport (r_1796)
   fumarate [extracellular] <-> fumarate [cytoplasm]

60. glycoaldehyde transport (r_1813)
   glycolaldehyde [extracellular] <-> glycolaldehyde [cytoplasm]

61. guanosine transport (r_1823)
   guanosine [extracellular] -> guanosine [cytoplasm]

62. H+ diffusion (r_1824)
   H+ [extracellular] -> H+ [cytoplasm]

63. hypoxanthine transport (r_1842)
   hypoxanthine [extracellular] <-> hypoxanthine [cytoplasm]

64. indole-3-acetaldehyde transport (r_1845)
   indol-3-ylacetaldehyde [cytoplasm] <-> indol-3-ylacetaldehyde [extracellular]

65. inosine transport (r_1848)
   inosine [extracellular] -> inosine [cytoplasm]

66. isoamyl alcohol transport (r_1863)
   isoamylol [cytoplasm] <-> isoamylol [extracellular]

67. isobutyl alcohol transport (r_1868)
   isobutanol [cytoplasm] <-> isobutanol [extracellular]

68. L-arabinitol transport (r_1876)
   L-arabinitol [extracellular] <-> L-arabinitol [cytoplasm]

69. L-homoserine transport (r_1895)
   L-homoserine [extracellular] <-> L-homoserine [cytoplasm]

70. L-malate transport (r_1901)
   (S)-malate [extracellular] <-> (S)-malate [cytoplasm]

71. alpha-ketoglutarate/malate transporter (r_1652)
   (S)-malate [extracellular] + 2-oxoglutarate [cytoplasm] <-> (S)-malate [cytoplasm] + 2-oxoglutarate [extracellular]

72. 2-oxoglutarate transport (r_1588)
   2-oxoglutarate [extracellular] <-> 2-oxoglutarate [cytoplasm]

73. L-sorbose transport (r_1910)
   L-sorbose [extracellular] <-> L-sorbose [cytoplasm]
   Genes: HXT15 [YDL245C] or HXT7 [YDR342C] or HXT6 [YDR343C] or HXT3 [YDR345C] or HXT13 [YEL069C] or HXT10 [YFL011W] or HXT4 [YHR092C] or HXT5 [YHR096C] or HXT8 [YJL214W] or HXT9 [YJL219W] or HXT16 [YJR158W] or HXT17 [YNR072W] or HXT11 [YOL156W]

74. NMN transport (r_1972)
   NMN [extracellular] -> NMN [cytoplasm]

75. O2 transport (r_1979)
   oxygen [extracellular] <-> oxygen [cytoplasm]

76. oxaloacetate transport (r_1988)
   oxaloacetate [cytoplasm] <-> oxaloacetate [extracellular]

77. PAP uniport (r_1998)
   adenosine 3',5'-bismonophosphate [extracellular] <-> adenosine 3',5'-bismonophosphate [cytoplasm]

78. phenylacetaldehyde transport (r_2002)
   phenylacetaldehyde [cytoplasm] <-> phenylacetaldehyde [extracellular]

79. succinate transport (r_2057)
   succinate [extracellular] <-> succinate [cytoplasm]

80. thymidine transport (r_2075)
   thymidine [extracellular] <-> thymidine [cytoplasm]

81. tryptophol transport (r_2084)
   tryptophol [cytoplasm] <-> tryptophol [extracellular]

82. xanthine transport (r_2101)
   9H-xanthine [extracellular] <-> 9H-xanthine [cytoplasm]

83. xanthosine transport (r_2103)
   xanthosine [extracellular] -> xanthosine [cytoplasm]

84. 14-demethyllanosterol transport (r_2136)
   14-demethyllanosterol [extracellular] <-> 14-demethyllanosterol [cytoplasm]

85. ergosta-5,7,22,24(28)-tetraen-3beta-ol transport (r_2139)
   ergosta-5,7,22,24(28)-tetraen-3beta-ol [extracellular] <-> ergosta-5,7,22,24(28)-tetraen-3beta-ol [cytoplasm]

86. octanoate (n-C8:0) transport (r_2184)
   octanoate [extracellular] <-> octanoate [cytoplasm]

87. decanoate (n-C10:0) transport (r_2185)
   decanoate [extracellular] <-> decanoate [cytoplasm]

88. glycerol 2-phosphate(2-) transport (r_4341)
   glycerol 2-phosphate(2-) [extracellular] <-> glycerol 2-phosphate(2-) [cytoplasm]
   Note: added after the Biolog update (PR #149); bigg:GLYC2Ptex;glycerol 2-phosphate(2-)_P Source | MetaNetX ID curated (PR #220)

89. L-Threonine phosphate transport in via proton symport (r_4343)
   H+ [extracellular] + O-phospho-L-threonine [extracellular] <-> H+ [cytoplasm] + O-phospho-L-threonine [cytoplasm]
   Note: added after the Biolog update (PR #149); seed:rxn11407;O-phospho-L-threonine_P Source

90. Guanosine transport via proton symport (r_4346)
   H+ [extracellular] + guanosine 2'-monophosphate [extracellular] <-> H+ [cytoplasm] + guanosine 2'-monophosphate [cytoplasm]
   Note: added after the Biolog update (PR #149); guanosine 2'-monophosphate_P Source

91. Guanosine transport via proton symport(for 3'-GMP) (r_4348)
   H+ [extracellular] + 3'-GMP [extracellular] <-> H+ [cytoplasm] + 3'-GMP [cytoplasm]
   Note: added after the Biolog update (PR #149); 3'-GMP_P Source

92. 2-Phosphoglycolate transport in/out via proton symport (r_4349)
   H+ [extracellular] + 2-phosphoglycolate [extracellular] <-> H+ [cytoplasm] + 2-phosphoglycolate [cytoplasm]
   Note: added after the Biolog update (PR #149); seed:rxn05473;2-phosphoglycolate_P Source

93. cysteamine S-phosphate transport via proton symport (r_4352)
   cysteamine S-phosphate [extracellular] <-> cysteamine S-phosphate [cytoplasm]
   Note: added after the Biolog update (PR #149); cysteamine S-phosphate_P Source

94. 2-aminobutyrate transport (r_4356)
   H+ [extracellular] + 2-aminobutanoate [extracellular] <-> H+ [cytoplasm] + 2-aminobutanoate [cytoplasm]
   Note: added after the Biolog update (PR #149); 2-aminobutanoate_N Source

95. Uridine 2'-phosphate transport in via proton symport (r_4358)
   H+ [extracellular] + uridine 2'-phosphate [extracellular] <-> H+ [cytoplasm] + uridine 2'-phosphate [cytoplasm]
   Note: added after the Biolog update (PR #149); seed:rxn11403;uridine 2'-phosphate_P Source

96. 3'-UMP transport in via proton symport (r_4360)
   H+ [extracellular] + 3'-UMP [extracellular] <-> H+ [cytoplasm] + 3'-UMP [cytoplasm]
   Note: added after the Biolog update (PR #149); seed:rxn05480;3'-UMP_P Source

97. N-phosphocreatine transport (r_4364)
   H+ [extracellular] + N-phosphocreatine [extracellular] <-> H+ [cytoplasm] + N-phosphocreatine [cytoplasm]
   Note: added after the Biolog update (PR #149); N-phosphocreatine_P Source

98. creatinine transport (r_4365)
   H+ [extracellular] + creatinine [extracellular] <-> H+ [cytoplasm] + creatinine [cytoplasm]
   Note: added after the Biolog update (PR #149); N-phosphocreatine_P Source

99. L-arginine phosphate transport in/out via proton symport (r_4367)
   H+ [extracellular] + N(omega)-phospho-L-arginine [extracellular] <-> H+ [cytoplasm] + N(omega)-phospho-L-arginine [cytoplasm]
   Note: added after the Biolog update (PR #149); seed:rxn05502;N(omega)-phospho-L-arginine_P Source

100. Tripolyphosphate transport in via proton symport (r_4369)
   H+ [extracellular] + triphosphate [extracellular] <-> H+ [cytoplasm] + triphosphate [cytoplasm]
   Note: added after the Biolog update (PR #149); seed:rxn05717;triphosphate_P Source

101. Cytidine- 2'- Monophosphate transport in via proton symport (r_4371)
   H+ [extracellular] + cytidine 2'-phosphate [extracellular] <-> H+ [cytoplasm] + cytidine 2'-phosphate [cytoplasm]
   Note: added after the Biolog update (PR #149); seed:rxn05724;cytidine 2'-phosphate_P Source

102. 2',3'-Cyclic UMP transport in via proton symport (r_4373)
   H+ [extracellular] + 2',3'-cyclic UMP [extracellular] <-> H+ [cytoplasm] + 2',3'-cyclic UMP [cytoplasm]
   Note: added after the Biolog update (PR #149); seed:rxn11402;2',3'-cyclic UMP_P Source

103. 3-Sulfino-L-alanine transport via proton antiport (r_4375)
   H+ [extracellular] + 3-sulfino-L-alanine [extracellular] <-> H+ [cytoplasm] + 3-sulfino-L-alanine [cytoplasm]
   Note: added after the Biolog update (PR #149); seed:rxn12567;3-sulfino-L-alanine_S Source

104. 3AMP transport via diffusion (extracellular to periplasm) (r_4377)
   3'-AMP [extracellular] <-> 3'-AMP [cytoplasm]
   Note: added after the Biolog update (PR #149); seed:rxn07973;3'-AMP_P Source

105. Palatinose transport in via proton symport (r_4379)
   H+ [extracellular] + 6-O-alpha-D-glucopyranosyl-D-fructofuranose [extracellular] <-> H+ [cytoplasm] + 6-O-alpha-D-glucopyranosyl-D-fructofuranose [cytoplasm]
   Note: added after the Biolog update (PR #149); seed:rxn05629;6-O-alpha-D-glucopyranosyl-D-fructofuranose_C Source

106. Acetylcysteine transport via proton symport (r_4381)
   H+ [extracellular] + N-acetyl-L-cysteine [extracellular] <-> H+ [cytoplasm] + N-acetyl-L-cysteine [cytoplasm]
   Note: added after the Biolog update (PR #149); seed:rxn12528;N-acetyl-L-cysteine_S Source

107. etrathionate transport via diffusion (r_4383)
   tetrathionate [extracellular] <-> tetrathionate [cytoplasm]
   Note: added after the Biolog update (PR #149); bigg:TETtex;tetrathionate_S Source

108. 5-Dehydro-D-gluconate transport via proton symport (r_4385)
   H+ [extracellular] + 5-dehydro-D-gluconate [extracellular] <-> H+ [cytoplasm] + 5-dehydro-D-gluconate [cytoplasm]
   Note: added after the Biolog update (PR #149); rhea:28819;5-dehydro-D-gluconate_C Source

109. 2',3'-Cyclic CMP transport in via proton symport (r_4389)
   H+ [extracellular] + 2',3'-cyclic CMP [extracellular] <-> H+ [cytoplasm] + 2',3'-cyclic CMP [cytoplasm]
   Note: added after the Biolog update (PR #149); seed:rxn11401;2',3'-cyclic CMP_P Source

110. Methanol diffusion (r_4391)
   methanol [cytoplasm] -> methanol [extracellular]
   Note: added after the Biolog update (PR #149); rhea:34871;methyl alpha-D-glucopyranoside_C Source

111. alpha-Methyl-D-glucoside transport via proton symport (r_4392)
   H+ [extracellular] + methyl alpha-D-glucopyranoside [extracellular] <-> H+ [cytoplasm] + methyl alpha-D-glucopyranoside [cytoplasm]
   Note: added after the Biolog update (PR #149); seed:rxn12524;methyl alpha-D-glucopyranoside_C Source | MetaNetX ID curated (PR #220)

112. D-tagatose uptake via diffusion (r_4395)
   D-tagatose [extracellular] <-> D-tagatose [cytoplasm]
   Genes: HXT15 [YDL245C] or HXT7 [YDR342C] or HXT6 [YDR343C] or HXT3 [YDR345C] or HXT13 [YEL069C] or HXT10 [YFL011W] or HXT4 [YHR092C] or HXT1 [YHR094C] or HXT5 [YHR096C] or HXT8 [YJL214W] or HXT9 [YJL219W] or HXT16 [YJR158W] or HXT2 [YMR011W] or HXT17 [YNR072W] or HXT11 [YOL156W]
   Note: added after the Biolog update (PR #149); D-tagatose_C Source

113. glycerol 1-phosphate transport (r_4405)
   glycerol 1-phosphate [extracellular] <-> glycerol 1-phosphate [cytoplasm]
   Note: added after the Biolog update (PR #149); glycerol 1-phosphate_P Source

114. D-O-Phosphoserine transport in/out via proton symport (r_4406)
   H+ [extracellular] + O-phosphonatooxy-D-serine(2-) [extracellular] <-> H+ [cytoplasm] + O-phosphonatooxy-D-serine(2-) [cytoplasm]
   Note: added after the Biolog update (PR #149); seed:rxn05639;O-phosphonatooxy-D-serine(2-)_P Source

115. L-Cysteate transport via proton symport (r_4419)
   H+ [extracellular] + L-cysteate [extracellular] <-> H+ [cytoplasm] + L-cysteate [cytoplasm]
   Note: added after the Biolog update (PR #149); seed:rxn12602;L-cysteate_S Source

116. 2-Hydroxyethanesulfonate transport via proton symport (r_4421)
   H+ [extracellular] + 2-hydroxyethane-1-sulfonate [extracellular] <-> H+ [cytoplasm] + 2-hydroxyethane-1-sulfonate [cytoplasm]
   Note: added after the Biolog update (PR #149); seed:rxn12535;2-hydroxyethane-1-sulfonate_S Source

117. 3-Oxalomalate transport via proton symport (r_4422)
   H+ [extracellular] + 3-oxalomalate(3-) [extracellular] <-> H+ [cytoplasm] + 3-oxalomalate(3-) [cytoplasm]
   Note: added after the Biolog update (PR #149); seed:rxn12545;3-oxalomalate(3-)_C Source

118. N-Acetylmethionine transport via proton symport (r_4427)
   H+ [extracellular] + N(alpha)-acetyl-L-methionine [extracellular] <-> H+ [cytoplasm] + N(alpha)-acetyl-L-methionine [cytoplasm]
   Note: added after the Biolog update (PR #149); seed:rxn12570;N(alpha)-acetyl-L-methionine_S Source

119. Phosphotyrosine transport via proton symport (r_4428)
   H+ [extracellular] + O(4)-phospho-L-tyrosine [extracellular] <-> H+ [cytoplasm] + O(4)-phospho-L-tyrosine [cytoplasm]
   Note: added after the Biolog update (PR #149); seed:rxn12580;O(4)-phospho-L-tyrosine_P Source

120. thymidine 3-monophosphate transport (r_4433)
   thymidine 3'-monophosphate [extracellular] <-> thymidine 3'-monophosphate [cytoplasm]
   Note: added after the Biolog update (PR #149); thymidine 3'-monophosphate_P Source

121. thymidine 5-monophosphate transport (r_4434)
   thymidine 5'-monophosphate [extracellular] <-> thymidine 5'-monophosphate [cytoplasm]
   Note: added after the Biolog update (PR #149); thymidine 5'-monophosphate_P Source

122. 23cGMP transport via diffusion (extracellular to periplasm) (r_4443)
   2',3'-cyclic GMP [extracellular] <-> 2',3'-cyclic GMP [cytoplasm]
   Note: added after the Biolog update (PR #149); seed:rxn07927;2',3'-cyclic GMP_P Source

123. D-Glycerate 2-phosphate transport in/out via proton symport (r_4444)
   H+ [extracellular] + 2-phospho-D-glyceric acid [extracellular] <-> 2-phospho-D-glyceric acid [cytoplasm] + H+ [cytoplasm]
   Note: added after the Biolog update (PR #149); seed:rxn05474;2-phospho-D-glyceric acid_P Source

124. 3-Phospho-D-glycerate transport in/out via proton symport (r_4445)
   H+ [extracellular] + 3-phosphonato-D-glycerate(3-) [extracellular] <-> 3-phosphonato-D-glycerate(3-) [cytoplasm] + H+ [cytoplasm]
   Note: added after the Biolog update (PR #149); seed:rxn05479;3-phosphonato-D-glycerate(3-)_P Source

125. D-glucose 1-phosphate transport via diffusion (r_4446)
   D-glucose 1-phosphate [extracellular] <-> D-glucose 1-phosphate [cytoplasm]
   Note: added after the Biolog update (PR #149); seed:rxn08545;D-glucose 1-phosphate_P Source

126. carbamoyl phosphate nuclear transport via diffusion (r_4447)
   carbamoyl phosphate [extracellular] <-> carbamoyl phosphate [cytoplasm]
   Note: added after the Biolog update (PR #149); seed:rxn09823;carbamoyl phosphate_P Source

127. O-Phospho-L-serine transport in via proton symport (r_4450)
   H+ [extracellular] + 3-phospho-serine [extracellular] <-> 3-phospho-serine [cytoplasm] + H+ [cytoplasm]
   Note: added after the Biolog update (PR #149); seed:rxn05640;3-phospho-serine_P Source

128. GMP transport via proton symport (r_4451)
   H+ [extracellular] + GMP [extracellular] <-> GMP [cytoplasm] + H+ [cytoplasm]
   Note: added after the Biolog update (PR #149); seed:rxn05471;GMP_P Source

129. myo-inositol phosphate transport via diffusion (extracellular to periplasm) (r_4452)
   myo-inositol hexakisphosphate [extracellular] <-> myo-inositol hexakisphosphate [cytoplasm]
   Note: added after the Biolog update (PR #149); seed:rxn08925;myo-inositol hexakisphosphate_P Source

130. D-glucose 6-phosphate transport (r_4453)
   D-glucose 6-phosphate [extracellular] <-> D-glucose 6-phosphate [cytoplasm]
   Note: added after the Biolog update (PR #149); bigg:G6Ptex;D-glucose 6-phosphate_P Source | MetaNetX ID curated (PR #220)

131. UMP transport (r_4454)
   UMP [extracellular] <-> UMP [cytoplasm]
   Note: added after the Biolog update (PR #149); rhea:27926;UMP_P Source

132. Phosphoenolpyruvate transport in via proton symport (r_4455)
   H+ [extracellular] + phosphoenolpyruvate [extracellular] <-> H+ [cytoplasm] + phosphoenolpyruvate [cytoplasm]
   Note: added after the Biolog update (PR #149); seed:rxn05630;phosphoenolpyruvate_P Source

133. Mannose 6-phosphate transport via diffusion (extracellular to periplasm) (r_4456)
   D-mannose 6-phosphate [extracellular] <-> D-mannose 6-phosphate [cytoplasm]
   Note: added after the Biolog update (PR #149); seed:rxn08880;D-mannose 6-phosphate_P Source

134. 6-Phospho-D-gluconate transport in/out via proton symport (r_4458)
   H+ [extracellular] + 6-phospho-D-gluconate [extracellular] <-> 6-phospho-D-gluconate [cytoplasm] + H+ [cytoplasm]
   Note: added after the Biolog update (PR #149); seed:rxn05482;6-phospho-D-gluconate_P Source

135. MAN1P transport in/out via proton symport (r_4459)
   H+ [extracellular] + D-mannose 1-phosphate [extracellular] <-> D-mannose 1-phosphate [cytoplasm] + H+ [cytoplasm]
   Note: added after the Biolog update (PR #149); seed:rxn05609;D-mannose 1-phosphate_P Source

136. Pyrophosphate transport in via proton symport (r_4460)
   2 H+ [extracellular] + diphosphate [extracellular] <-> diphosphate [cytoplasm] + 2 H+ [cytoplasm]
   Note: added after the Biolog update (PR #149); seed:rxn11395;diphosphate_P Source

137. Choline phosphate intracellular transport (r_4461)
   choline phosphate [extracellular] <-> choline phosphate [cytoplasm]
   Note: added after the Biolog update (PR #149); choline phosphate_P Source

138. thiosulfate transport (r_4462)
   thiosulfate [extracellular] <-> thiosulfate [cytoplasm]
   Note: added after the Biolog update (PR #149); rhea:32807;thiosulfate_S Source

139. AMP transport in/out via proton symport (r_4463)
   H+ [extracellular] + AMP [extracellular] <-> AMP [cytoplasm] + H+ [cytoplasm]
   Note: added after the Biolog update (PR #149); seed:rxn05497;AMP_P Source

140. 23cAMP transport via diffusion (extracellular to periplasm) (r_4464)
   2',3'-cyclic AMP [extracellular] <-> 2',3'-cyclic AMP [cytoplasm]
   Note: added after the Biolog update (PR #149); seed:rxn07925;2',3'-cyclic AMP_P Source

141. Adenosine- 2'-Monophosphate transport in via proton symport (r_4465)
   H+ [extracellular] + adenosine 2'-phosphate [extracellular] <-> adenosine 2'-phosphate [cytoplasm] + H+ [cytoplasm]
   Note: added after the Biolog update (PR #149); seed:rxn05721;CMP_P Source

142. CMP transport in/out via proton symport (r_4466)
   H+ [extracellular] + CMP [extracellular] <-> CMP [cytoplasm] + H+ [cytoplasm]
   Note: added after the Biolog update (PR #149); seed:rxn05525;CMP_P Source

143. D-glucosamine transport via diffusion (extracellular to periplasm) (r_4467)
   D-Glucosamine [extracellular] <-> D-Glucosamine [cytoplasm]
   Note: added after the Biolog update (PR #149); seed:rxn08593;D-Glucosamine_C Source

144. Dihydroxyacetone transport via facilitated diffusion (r_4470)
   glycerone [extracellular] <-> glycerone [cytoplasm]
   Note: added after the Biolog update (PR #149); seed:rxn05532;glycerone_C Source

145. N-acetyl-L-glutamate transport (r_4475)
   N-acetyl-L-glutamate [extracellular] <-> N-acetyl-L-glutamate [cytoplasm]
   Note: added after the Biolog update (PR #149); N-acetyl-L-glutamate_N Source

146. Lipoamide transport via proton symport (r_4477)
   H+ [extracellular] + lipoamide [extracellular] <-> H+ [cytoplasm] + lipoamide [cytoplasm]
   Note: added after the Biolog update (PR #149); seed:rxn12577;lipoamide_S Source

147. L-methionine S-oxide transport via diffusion (extracellular) (r_4478)
   L-Methionine S-oxide [extracellular] <-> L-Methionine S-oxide [cytoplasm]
   Note: added after the Biolog update (PR #149); seed:rxn08915;L-Methionine S-oxide_S Source

148. Cysteamine transport via proton antiport (r_4480)
   H+ [extracellular] + cysteamine [extracellular] <-> H+ [cytoplasm] + cysteamine [cytoplasm]
   Note: added after the Biolog update (PR #149); seed:rxn12622;cysteamine S-phosphate_P Source

149. Ca(2+) transport (r_4587)
   H+ [extracellular] + Ca(2+) [extracellular] <-> H+ [cytoplasm] + Ca(2+) [cytoplasm]
   Genes: SMF1 [YOL122C]
   Note: added for BiomassUpdate (PR #174)

150. chloride transport (r_4588)
   chloride [extracellular] <-> chloride [cytoplasm]
   Genes: BOR1 [YNL275W]
   Note: added for BiomassUpdate (PR #174)

151. Cu2(+) transport (r_4589)
   H+ [extracellular] + Cu2(+) [extracellular] <-> H+ [cytoplasm] + Cu2(+) [cytoplasm]
   Genes: SMF1 [YOL122C]
   Note: added for BiomassUpdate (PR #174)

152. Mn(2+) transport (r_4590)
   H+ [extracellular] + Mn(2+) [extracellular] <-> H+ [cytoplasm] + Mn(2+) [cytoplasm]
   Genes: ALR1 [YOL130W]
   Note: added for BiomassUpdate (PR #174)

153. Zn(2+) transport (r_4591)
   H+ [extracellular] + Zn(2+) [extracellular] <-> H+ [cytoplasm] + Zn(2+) [cytoplasm]
   Genes: ZRT1 [YGL255W] or ZRT2 [YLR130C]
   Note: added for BiomassUpdate (PR #174)

154. Mg(2+) transport (r_4592)
   H+ [extracellular] + Mg(2+) [extracellular] <-> H+ [cytoplasm] + Mg(2+) [cytoplasm]
   Genes: HIP1 [YGR191W] or ALR1 [YOL130W]
   Note: added for BiomassUpdate (PR #174)

155. ethyl hexanoate transport (r_4639)
   ethyl hexanoate [cytoplasm] <-> ethyl hexanoate [extracellular]
   Note: added for FA ester pathways (PR #190)

156. ethyl octanoate transport (r_4640)
   ethyl octanoate [cytoplasm] <-> ethyl octanoate [extracellular]
   Note: added for FA ester pathways (PR #190)

157. ethyl butanoate transport (r_4641)
   ethyl butanoate [cytoplasm] <-> ethyl butanoate [extracellular]
   Note: added for FA ester pathways (PR #190)

158. hexyl acetate transport (r_4642)
   hexyl acetate [cytoplasm] -> hexyl acetate [extracellular]
   Note: added for FA ester pathways (PR #190)

159. ethyl decanoate transport (r_4643)
   ethyl decanoate [cytoplasm] -> ethyl decanoate [extracellular]
   Note: added for FA ester pathways (PR #190)

160. propanal transport, cytosol (r_4656)
   propanal [cytoplasm] <-> propanal [extracellular]
   Note: added for FA ester pathways (PR #190)

161. 1-propyl alcohol transport, cytosol (r_4657)
   propanol [cytoplasm] <-> propanol [extracellular]
   Note: added for FA ester pathways (PR #190)

162. methional transport, cytosol (r_4665)
   methional [cytoplasm] <-> methional [extracellular]
   Note: added for FA ester pathways (PR #190)

163. methionol transport, cytosol (r_4666)
   methionol [cytoplasm] <-> methionol [extracellular]
   Note: added for FA ester pathways (PR #190)

164. (4-hydroxyphenyl)acetaldehyde transport, cytosol (r_4674)
   (4-hydroxyphenyl)acetaldehyde [cytoplasm] <-> (4-hydroxyphenyl)acetaldehyde [extracellular]
   Note: added for FA ester pathways (PR #190)

165. tyrosol transport, cytosol (r_4675)
   tyrosol [cytoplasm] <-> tyrosol [extracellular]
   Note: added for FA ester pathways (PR #190)

166. tyrosyl acetate transport (r_4688)
   tyrosyl acetate [cytoplasm] -> tyrosyl acetate [extracellular]
   Note: added for FA ester pathways (PR #190)

167. methionyl acetate transport (r_4691)
   methionyl acetate [cytoplasm] -> methionyl acetate [extracellular]
   Note: added for FA ester pathways (PR #190)

168. propyl acetate transport (r_4694)
   propyl acetate [cytoplasm] -> propyl acetate [extracellular]
   Note: added for FA ester pathways (PR #190)

169. ethyl-(2S)-lactate transport (r_4726)
   ethyl (2S)-lactate [cytoplasm] <-> ethyl (2S)-lactate [extracellular]
   Note: Volatile esters and polyphosphate curation (PR #337)

170. ethyl-(2R)-lactate transport (r_4728)
   ethyl (2R)-lactate [cytoplasm] <-> ethyl (2R)-lactate [extracellular]
   Note: Volatile esters and polyphosphate curation (PR #337)

171. diethyl-succinate transport (r_4730)
   diethyl succinate [cytoplasm] <-> diethyl succinate [extracellular]
   Note: Volatile esters and polyphosphate curation (PR #337)

172. monoethyl-succinate transport (r_4732)
   monoethyl succinate [cytoplasm] <-> monoethyl succinate [extracellular]
   Note: Volatile esters and polyphosphate curation (PR #337)

173. ethyl-benzoate transport (r_4734)
   ethyl benzoate [cytoplasm] <-> ethyl benzoate [extracellular]
   Note: Volatile esters and polyphosphate curation (PR #337)

174. ethyl-pyruvate transport (r_4736)
   ethyl pyruvate [cytoplasm] <-> ethyl pyruvate [extracellular]
   Note: Volatile esters and polyphosphate curation (PR #337)

175. benzyl-acetate transport (r_4738)
   benzyl acetate [cytoplasm] <-> benzyl acetate [extracellular]
   Note: Volatile esters and polyphosphate curation (PR #337)

176. ethyl-isobutyrate transport (r_4740)
   ethyl isobutyrate [cytoplasm] <-> ethyl isobutyrate [extracellular]
   Note: Volatile esters and polyphosphate curation (PR #337)

177. ethyl-2-methylbutyrate transport (r_4742)
   ethyl 2-methylbutyrate [cytoplasm] <-> ethyl 2-methylbutyrate [extracellular]
   Note: Volatile esters and polyphosphate curation (PR #337)

Genes: FCY2, FCY21, FCY22, FUN26, ATO3, MEP1, MEP2, MEP3, HNM1, TPN1, HXT15, HXT7, HXT6, HXT3, HXT13, HXT10, HXT4, HXT1, HXT5, HXT8, HXT9, HXT16, HXT2, HXT17, HXT11, MPH2, STL1, MPH3, GAL2, CIN10, AGP1, GAP1, TAT2, PUT4, DIP5, ITR1, ITR2, FET4, FET3, BAP2, TAT1, BAP3, GNP1, HIP1, MUP1, MUP3, PHO89, PHO87, PHO90, PHO84, PHO91, NHX1, TRK1, NHA1, SUL1, SUL2, SSU1, AQY2, AQY1, SMF1, BOR1, ALR1, ZRT1, ZRT2